A KEGG organism pathway
Organism: Mycolicibacterium poriferae (Prokaryotes > Bacteria > Actinomycetota > Mycolicibacterium) (part 2 of 2)
Projected from a reference pathway through KEGG orthologs, so not all of it need apply to this organism.

[Reaction sequence 13]
6) 5-Amino-6-(1-D-ribitylamino)uracil + L-3,4-Dihydroxybutan-2-one 4-phosphate => 6,7-Dimethyl-8-(D-ribityl)lumazine. 5-Amino-6-(1-D-ribitylamino)uracil + L-3,4-Dihydroxybutan-2-one 4-phosphate <=> 6,7-Dimethyl-8-(D-ribityl)lumazine + 2 H2O + Orthophosphate (R04457, EC 2.5.1.78). Catalysed by 6,7-dimethyl-8-ribityllumazine synthase: ribH (MPOR_30150).
7) 6,7-Dimethyl-8-(D-ribityl)lumazine => Riboflavin. 2 6,7-Dimethyl-8-(D-ribityl)lumazine <=> Riboflavin + 5-Amino-6-(1-D-ribitylamino)uracil (R00066, EC 2.5.1.9). Catalysed by riboflavin synthase: MPOR_30130.
8) Riboflavin => FMN. ATP + Riboflavin <=> ADP + FMN (R00549, EC 2.7.1.26). Catalysed by riboflavin kinase / FMN adenylyltransferase: ribF (MPOR_26620).
9) FMN => FAD. ATP + FMN <=> Diphosphate + FAD (R00161, EC 2.7.7.2). Catalysed by riboflavin kinase / FMN adenylyltransferase: ribF.

[Reaction sequence 14 (genes listed for only part of it)]
1) Chorismate <=> Isochorismate. Reaction R01717. No gene is listed for this step.
2) Isochorismate => 2-Succinyl-5-enolpyruvyl-6-hydroxy-3-cyclohexene-1-carboxylate. Isochorismate + 2-Oxoglutarate <=> 2-Succinyl-5-enolpyruvyl-6-hydroxy-3-cyclohexene-1-carboxylate + CO2 (R08165, EC 2.2.1.9). Catalysed by 2-succinyl-5-enolpyruvyl-6-hydroxy-3-cyclohexene-1-carboxylate synthase: menD (MPOR_12750).
3) 2-Succinyl-5-enolpyruvyl-6-hydroxy-3-cyclohexene-1-carboxylate => (1R,6R)-6-Hydroxy-2-succinylcyclohexa-2,4-diene-1-carboxylate. Reaction R08166. No gene is listed for this step.
4) (1R,6R)-6-Hydroxy-2-succinylcyclohexa-2,4-diene-1-carboxylate => 2-Succinylbenzoate. 2-Succinylbenzoate + H2O <=> (1R,6R)-6-Hydroxy-2-succinylcyclohexa-2,4-diene-1-carboxylate (R04031, EC 4.2.1.113). Catalysed by o-succinylbenzoate synthase: menC_1 (MPOR_12710), menC_2 (MPOR_34800).
5) 2-Succinylbenzoate => 2-Succinylbenzoyl-CoA. ATP + 2-Succinylbenzoate + CoA <=> AMP + Diphosphate + 2-Succinylbenzoyl-CoA (R04030, EC 6.2.1.26). Catalysed by o-succinylbenzoate---CoA ligase: MPOR_12360.
6) 2-Succinylbenzoyl-CoA => 1,4-Dihydroxy-2-naphthoyl-CoA. 2-Succinylbenzoyl-CoA <=> 1,4-Dihydroxy-2-naphthoyl-CoA + H2O (R07263, EC 4.1.3.36). Catalysed by naphthoate synthase: menB (MPOR_12410).
7) 1,4-Dihydroxy-2-naphthoyl-CoA => 1,4-Dihydroxy-2-naphthoate. 1,4-Dihydroxy-2-naphthoyl-CoA + H2O <=> 1,4-Dihydroxy-2-naphthoate + CoA (R07262, EC 3.1.2.28). Catalysed by 1,4-dihydroxy-2-naphthoyl-CoA hydrolase: MPOR_33760.
8) 1,4-Dihydroxy-2-naphthoate + all-trans-Polyprenyl diphosphate => Demethylmenaquinol. all-trans-Polyprenyl diphosphate + 1,4-Dihydroxy-2-naphthoate <=> Demethylmenaquinol + Diphosphate + CO2 (R10757, EC 2.5.1.74). Catalysed by 1,4-dihydroxy-2-naphthoate polyprenyltransferase: menA (MPOR_12230).
9) Demethylmenaquinol => Menaquinol. Demethylmenaquinol + S-Adenosyl-L-methionine <=> Menaquinol + S-Adenosyl-L-homocysteine (R09736, EC 2.1.1.163). Catalysed by demethylmenaquinone methyltransferase / 2-methoxy-6-polyprenyl-1,4-benzoquinol methylase: menG (MPOR_12800).

[Reaction sequence 15]
1) L-Glutamine => Carbamoyl phosphate. 2 ATP + L-Glutamine + HCO3- + H2O <=> 2 ADP + Orthophosphate + L-Glutamate + Carbamoyl phosphate (R00575, EC 6.3.5.5). Catalysed by carbamoyl-phosphate synthase large subunit: carB (MPOR_29810); carbamoyl-phosphate synthase small subunit: carA (MPOR_29800).
2) Carbamoyl phosphate => N-Carbamoyl-L-aspartate. Carbamoyl phosphate + L-Aspartate <=> Orthophosphate + N-Carbamoyl-L-aspartate (R01397, EC 2.1.3.2). Catalysed by aspartate carbamoyltransferase catalytic subunit: pyrB (MPOR_29770).
3) N-Carbamoyl-L-aspartate => (S)-Dihydroorotate. (S)-Dihydroorotate + H2O <=> N-Carbamoyl-L-aspartate (R01993, EC 3.5.2.3). Catalysed by dihydroorotase: pyrC (MPOR_29780).
4) (S)-Dihydroorotate => Orotate. (S)-Dihydroorotate + Quinone <=> Orotate + Hydroquinone (R01868, EC 1.3.5.2). Catalysed by dihydroorotate dehydrogenase: pyrD (MPOR_36840).
5) Orotate + 5-Phospho-alpha-D-ribose 1-diphosphate => Orotidine 5'-phosphate. Orotidine 5'-phosphate + Diphosphate <=> Orotate + 5-Phospho-alpha-D-ribose 1-diphosphate (R01870, EC 2.4.2.10). Catalysed by orotate phosphoribosyltransferase: pyrE (MPOR_03350).
6) Orotidine 5'-phosphate => UMP. Orotidine 5'-phosphate <=> UMP + CO2 (R00965, EC 4.1.1.23). Catalysed by orotidine-5'-phosphate decarboxylase: pyrF (MPOR_29820).

[Reaction sequence 16 (genes listed for only part of it)]
1) Sulfur-carrier protein => Adenylyl-[sulfur-carrier protein]. Reaction R07459. No gene is listed for this step.
2) Adenylyl-[sulfur-carrier protein] => Thiocarboxy-[sulfur-carrier protein]. Reaction R07461. No gene is listed for this step.
3) New starting compound: Glycine => Iminoglycine. Glycine + Oxygen <=> Iminoglycine + Hydrogen peroxide (R07463, EC 1.4.3.19). Catalysed by glycine oxidase: thiO (MPOR_10500).
4) 1-Deoxy-D-xylulose 5-phosphate + Iminoglycine + Thiocarboxy-[sulfur-carrier protein] => 2-[(2R,5Z)-2-Carboxy-4-methylthiazol-5(2H)-ylidene]ethyl phosphate. 1-Deoxy-D-xylulose 5-phosphate + Iminoglycine + Thiocarboxy-[sulfur-carrier protein] <=> 2-[(2R,5Z)-2-Carboxy-4-methylthiazol-5(2H)-ylidene]ethyl phosphate + Sulfur-carrier protein + 2 H2O (R10247, EC 2.8.1.10). Catalysed by thiazole synthase: thiG (MPOR_10520).
5) 2-[(2R,5Z)-2-Carboxy-4-methylthiazol-5(2H)-ylidene]ethyl phosphate => 2-(2-Carboxy-4-methylthiazol-5-yl)ethyl phosphate. Reaction R09977. No gene is listed for this step.
6) New starting compound: Aminoimidazole ribotide => 4-Amino-2-methyl-5-(phosphooxymethyl)pyrimidine. Aminoimidazole ribotide + S-Adenosyl-L-methionine <=> 4-Amino-2-methyl-5-(phosphooxymethyl)pyrimidine + 5'-Deoxyadenosine + L-Methionine + Formate + CO (R03472, EC 4.1.99.17). Catalysed by phosphomethylpyrimidine synthase: thiC (MPOR_10660).
7) 4-Amino-2-methyl-5-(phosphooxymethyl)pyrimidine => 4-Amino-5-hydroxymethyl-2-methylpyrimidine diphosphate. ATP + 4-Amino-2-methyl-5-(phosphooxymethyl)pyrimidine <=> ADP + 4-Amino-5-hydroxymethyl-2-methylpyrimidine diphosphate (R04509, EC 2.7.4.7). Catalysed by hydroxymethylpyrimidine/phosphomethylpyrimidine kinase: thiD (MPOR_10650).
8) 4-Amino-5-hydroxymethyl-2-methylpyrimidine diphosphate + 2-(2-Carboxy-4-methylthiazol-5-yl)ethyl phosphate => Thiamin monophosphate. 4-Amino-5-hydroxymethyl-2-methylpyrimidine diphosphate + 2-(2-Carboxy-4-methylthiazol-5-yl)ethyl phosphate <=> Thiamin monophosphate + Diphosphate + CO2 (R10712, EC 2.5.1.3). Catalysed by thiamine-phosphate pyrophosphorylase: thiE (MPOR_10490).
9) Thiamin monophosphate => Thiamin diphosphate. ATP + Thiamin monophosphate <=> ADP + Thiamin diphosphate (R00617, EC 2.7.4.16). Catalysed by thiamine-monophosphate kinase: thiL (MPOR_24800).

[Reaction sequence 17 (genes listed for only part of it)]
1) L-Valine <=> 3-Methyl-2-oxobutanoic acid. L-Valine + 2-Oxoglutarate <=> 3-Methyl-2-oxobutanoic acid + L-Glutamate (R01214, EC 2.6.1.42). Catalysed by branched-chain amino acid aminotransferase: ilvE_1 (MPOR_17190), ilvE_2 (MPOR_38790), MPOR_45790.
2) 3-Methyl-2-oxobutanoic acid => 2-Dehydropantoate. 5,10-Methylenetetrahydrofolate + 3-Methyl-2-oxobutanoic acid + H2O <=> Tetrahydrofolate + 2-Dehydropantoate (R01226, EC 2.1.2.11). Catalysed by 3-methyl-2-oxobutanoate hydroxymethyltransferase: panB (MPOR_39020).
3) 2-Dehydropantoate => (R)-Pantoate. Reaction R02472. No gene is listed for this step.
4) New starting compound: L-Aspartate => beta-Alanine. L-Aspartate <=> beta-Alanine + CO2 (R00489, EC 4.1.1.11). Catalysed by aspartate 1-decarboxylase: panD_1 (MPOR_00130), panD_2 (MPOR_54620).
5) (R)-Pantoate + beta-Alanine => Pantothenate. ATP + (R)-Pantoate + beta-Alanine <=> AMP + Diphosphate + Pantothenate (R02473, EC 6.3.2.1). Catalysed by pantoate--beta-alanine ligase: MPOR_00140, MPOR_00150, panC (MPOR_54630).

[Reaction sequence 18 (genes listed for only part of it)]
1) GTP => (8S)-3',8-Cyclo-7,8-dihydroguanosine 5'-triphosphate. GTP + S-Adenosyl-L-methionine + Reduced acceptor <=> (8S)-3',8-Cyclo-7,8-dihydroguanosine 5'-triphosphate + 5'-Deoxyadenosine + L-Methionine + Acceptor (R09394, EC 4.1.99.22). Catalysed by GTP 3',8-cyclase: moaA2 (MPOR_51570).
2) (8S)-3',8-Cyclo-7,8-dihydroguanosine 5'-triphosphate => Precursor Z. (8S)-3',8-Cyclo-7,8-dihydroguanosine 5'-triphosphate + H2O <=> Precursor Z + Diphosphate (R11372, EC 4.6.1.17). Catalysed by cyclic pyranopterin monophosphate synthase: moaC (MPOR_51630).
3) Precursor Z => Molybdopterin. Precursor Z + 2 Thiocarboxy-[sulfur-carrier protein] <=> Molybdopterin + 2 Sulfur-carrier protein (R09395, EC 2.8.1.12). Catalysed by molybdopterin synthase catalytic subunit: moaE (MPOR_51610).
4) Molybdopterin => Adenylated molybdopterin. Reaction R09726. No gene is listed for this step.
5) Adenylated molybdopterin => Molybdoenzyme molybdenum cofactor. Adenylated molybdopterin + Molybdate <=> Molybdoenzyme molybdenum cofactor + AMP + H2O (R09735, EC 2.10.1.1). Catalysed by molybdopterin molybdotransferase: MPOR_10930, MPOR_49660.

[Reaction sequence 19 (genes listed for only part of it)]
1) Tetrahydrofolate => 5,10-Methylenetetrahydrofolate. 5,10-Methylenetetrahydrofolate + Glycine + H2O <=> Tetrahydrofolate + L-Serine (R00945, EC 2.1.2.1). Catalysed by glycine hydroxymethyltransferase: glyA (MPOR_47200).
2) 5,10-Methylenetetrahydrofolate <=> 5,10-Methenyltetrahydrofolate. 5,10-Methylenetetrahydrofolate + NADP+ <=> 5,10-Methenyltetrahydrofolate + NADPH (R01220, EC 1.5.1.5). Catalysed by methylenetetrahydrofolate dehydrogenase (NADP+) / methenyltetrahydrofolate cyclohydrolase: folD (MPOR_17940).
3) 5,10-Methenyltetrahydrofolate <=> 10-Formyltetrahydrofolate. 5,10-Methenyltetrahydrofolate + H2O <=> 10-Formyltetrahydrofolate + H+ (R01655, EC 3.5.4.9). Catalysed by methylenetetrahydrofolate dehydrogenase (NADP+) / methenyltetrahydrofolate cyclohydrolase: folD.
4) 10-Formyltetrahydrofolate => Tetrahydrofolate. Reaction R00943. No gene is listed for this step.

[Further reactions]
  Cobalt-sirohydrochlorin => Cobalt-factor III. Cobalt-sirohydrochlorin + S-Adenosyl-L-methionine <=> Cobalt-factor III + S-Adenosyl-L-homocysteine (R05808, EC 2.1.1.151). Catalysed by precorrin-2 C20-methyltransferase / precorrin-3B C17-methyltransferase: MPOR_17130.
  Cobalt-precorrin 4 => Cobalt-precorrin 5A. Cobalt-precorrin 4 + S-Adenosyl-L-methionine <=> Cobalt-precorrin 5A + S-Adenosyl-L-homocysteine (R05810, EC 2.1.1.271). Catalysed by precorrin-4/cobalt-precorrin-4 C11-methyltransferase: cobM.
  Cobalt-precorrin 6 => Cobalt-dihydro-precorrin 6. Cobalt-precorrin 6 + NADH + H+ <=> Cobalt-dihydro-precorrin 6 + NAD+ (R05812, EC 1.3.1.106). Catalysed by precorrin-6A/cobalt-precorrin-6A reductase: cobK.
  Cobalt-dihydro-precorrin 6 => Cobalt-precorrin 7. Cobalt-dihydro-precorrin 6 + S-Adenosyl-L-methionine <=> Cobalt-precorrin 7 + S-Adenosyl-L-homocysteine + CO2 (R07774, EC 2.1.1.196). Catalysed by precorrin-6B C5,15-methyltransferase / cobalt-precorrin-6B C5,C15-methyltransferase: cobL.
  Cobalt-precorrin 7 => Cobalt-precorrin 8. Cobalt-precorrin 7 + S-Adenosyl-L-methionine <=> Cobalt-precorrin 8 + S-Adenosyl-L-homocysteine (R07775, EC 2.1.1.289). Catalysed by precorrin-6B C5,15-methyltransferase / cobalt-precorrin-6B C5,C15-methyltransferase: cobL.
  Cobalt-precorrin 8 <=> Cobyrinate (R05814, EC 5.4.99.60). Catalysed by precorrin-8X/cobalt-precorrin-8 methylmutase: cobH.
  Cobyrinate => Cob(II)yrinate a,c diamide. Cobyrinate + 2 L-Glutamine + 2 ATP + 2 H2O <=> Cob(II)yrinate a,c diamide + 2 L-Glutamate + 2 ADP + 2 Orthophosphate (R05815, EC 6.3.5.11). Catalysed by cobyrinic acid a,c-diamide synthase: cobB_1.
  3-Ketoglutaryl-[acp] methyl ester => 3-Hydroxyglutaryl-[acp] methyl ester. 3-Ketoglutaryl-[acp] methyl ester + NADPH + H+ <=> 3-Hydroxyglutaryl-[acp] methyl ester + NADP+ (R10116, EC 1.1.1.100). Catalysed by 3-oxoacyl-[acyl-carrier protein] reductase: MPOR_01770, MPOR_04480, fabG4 (MPOR_08020), MPOR_14340, fabG_1 (MPOR_23070), MPOR_23230, MPOR_37830, MPOR_43310, MPOR_47080, MPOR_53720.
  3-Ketopimeloyl-[acp] methyl ester => 3-Hydroxypimeloyl-[acp] methyl ester. 3-Ketopimeloyl-[acp] methyl ester + NADPH + H+ <=> 3-Hydroxypimeloyl-[acp] methyl ester + NADP+ (R10120, EC 1.1.1.100). Catalysed by 3-oxoacyl-[acyl-carrier protein] reductase: MPOR_01770, MPOR_04480, fabG4, MPOR_14340, fabG_1, MPOR_23230, MPOR_37830, MPOR_43310, MPOR_47080, MPOR_53720.
  2-Methoxy-6-all-trans-polyprenyl-1,4-benzoquinol => 5-Methoxy-2-methyl-3-(all-trans-polyprenyl)benzene-1,4-diol. S-Adenosyl-L-methionine + 2-Methoxy-6-all-trans-polyprenyl-1,4-benzoquinol <=> S-Adenosyl-L-homocysteine + 5-Methoxy-2-methyl-3-(all-trans-polyprenyl)benzene-1,4-diol (R09737, EC 2.1.1.201). Catalysed by demethylmenaquinone methyltransferase / 2-methoxy-6-polyprenyl-1,4-benzoquinol methylase: menG.
  D-Fructose 6-phosphate => D-Mannose 6-phosphate. D-Mannose 6-phosphate <=> D-Fructose 6-phosphate (R00772, EC 5.3.1.8). Catalysed by mannose-6-phosphate isomerase: manA (MPOR_20240).
  D-Mannose 1-phosphate => GDP-mannose. GTP + D-Mannose 1-phosphate <=> Diphosphate + GDP-mannose (R00885, EC 2.7.7.13). Catalysed by mannose-1-phosphate guanylyltransferase: MPOR_20140.
  D-Glucose 1-phosphate => UDP-glucose. UTP + D-Glucose 1-phosphate <=> Diphosphate + UDP-glucose (R00289, EC 2.7.7.9). Catalysed by UTP--glucose-1-phosphate uridylyltransferase: galU (MPOR_49670).
  UDP-glucose => UDP-glucuronate. UDP-glucose + H2O + 2 NAD+ <=> UDP-glucuronate + 2 NADH + 2 H+ (R00286, EC 1.1.1.22). Catalysed by UDPglucose 6-dehydrogenase: MPOR_09410, MPOR_19460.
  2-Oxo-3-hydroxy-4-phosphobutanoate <=> O-Phospho-4-hydroxy-L-threonine. O-Phospho-4-hydroxy-L-threonine + 2-Oxoglutarate <=> 2-Oxo-3-hydroxy-4-phosphobutanoate + L-Glutamate (R05085, EC 2.6.1.52). Catalysed by phosphoserine aminotransferase: serC (MPOR_51450).
  Pyridoxine phosphate => Pyridoxal phosphate. Pyridoxine phosphate + Oxygen <=> Hydrogen peroxide + Pyridoxal phosphate (R00278, EC 1.4.3.5). Catalysed by pyridoxamine 5'-phosphate oxidase: pdxH (MPOR_51380).
  (2S)-2-Phospholactate => (2S)-Lactyl-2-diphospho-5'-guanosine. (2S)-2-Phospholactate + GTP <=> (2S)-Lactyl-2-diphospho-5'-guanosine + Diphosphate (R09397, EC 2.7.7.68). Catalysed by 2-phospho-L-lactate/phosphoenolpyruvate guanylyltransferase: cofC (MPOR_24740).
  (2S)-Lactyl-2-diphospho-5'-guanosine + 7,8-Didemethyl-8-hydroxy-5-deazariboflavin => Coenzyme F420-0. 7,8-Didemethyl-8-hydroxy-5-deazariboflavin + (2S)-Lactyl-2-diphospho-5'-guanosine <=> Coenzyme F420-0 + GMP (R09398, EC 2.7.8.28). Catalysed by LPPG:FO 2-phospho-L-lactate transferase: cofD (MPOR_20180).
  3-Aminopropanal => beta-Alanine. 3-Aminopropanal + NAD+ + H2O <=> beta-Alanine + NADH + H+ (R00904, EC 1.2.1.3). Catalysed by aldehyde dehydrogenase (NAD+): MPOR_06770, MPOR_07870, MPOR_23360, MPOR_25550, MPOR_42740, MPOR_50710, MPOR_52620.
  8-Amino-7-(carboxyamino)nonanoate => Dethiobiotin. 8-Amino-7-(carboxyamino)nonanoate + ATP <=> Dethiobiotin + ADP + Orthophosphate (R12934, EC 6.3.3.3). Catalysed by dethiobiotin synthetase: bioD.
  L-Glutamate => gamma-L-Glutamyl-L-cysteine. ATP + L-Glutamate + L-Cysteine <=> ADP + Orthophosphate + gamma-L-Glutamyl-L-cysteine (R00894, EC 6.3.2.2). Catalysed by glutamate---cysteine ligase: egtA (MPOR_01150).
  D-Ribose 5-phosphate + D-Glyceraldehyde 3-phosphate + L-Glutamine => Pyridoxal phosphate. D-Ribose 5-phosphate + D-Glyceraldehyde 3-phosphate + L-Glutamine <=> Pyridoxal phosphate + L-Glutamate + 3 H2O + Orthophosphate (R10089, EC 4.3.3.6). Catalysed by pyridoxal 5'-phosphate synthase pdxS subunit: pdxS (MPOR_28680); pyridoxal 5'-phosphate synthase pdxT subunit: pdxT (MPOR_28700).
  Chorismate => 4-Amino-4-deoxychorismate. Chorismate + L-Glutamine <=> 4-Amino-4-deoxychorismate + L-Glutamate (R01716, EC 2.6.1.85). Catalysed by para-aminobenzoate synthetase component II: MPOR_05900; para-aminobenzoate synthetase component I: pabB (MPOR_49440).
  4-Amino-4-deoxychorismate => 4-Aminobenzoate. 4-Amino-4-deoxychorismate <=> 4-Aminobenzoate + Pyruvate (R05553, EC 4.1.3.38). Catalysed by 4-amino-4-deoxychorismate lyase: MPOR_52190.
  Phylloquinone => Phylloquinol. Phylloquinone + NADH + H+ <=> Phylloquinol + NAD+ (R03816, EC 1.6.5.2). Catalysed by NAD(P)H dehydrogenase (quinone): MPOR_04300; NAD(P)H dehydrogenase (quinone): wrbA (MPOR_24600), MPOR_36490.
  Heme => Heme O. Heme + H2O + trans,trans-Farnesyl diphosphate <=> Heme O + Diphosphate (R07411, EC 2.5.1.141). Catalysed by heme o synthase: ctaB (MPOR_30350).
  Heme O => Heme A. Heme O + H2O + 2 Acceptor <=> Heme A + 2 Reduced acceptor (R07412, EC 1.17.99.9). Catalysed by heme a synthase: MPOR_30380.
  GTP => 7,8-Dihydroneopterin 3'-triphosphate. GTP + H2O <=> 7,8-Dihydroneopterin 3'-triphosphate + Formate (R00424, EC 3.5.4.16). Catalysed by GTP cyclohydrolase IA: MPOR_00220, MPOR_00230, folE.
  4-Methyl-5-(2-phosphooxyethyl)thiazole + 4-Amino-5-hydroxymethyl-2-methylpyrimidine diphosphate => Thiamin monophosphate. 4-Amino-5-hydroxymethyl-2-methylpyrimidine diphosphate + 4-Methyl-5-(2-phosphooxyethyl)thiazole <=> Diphosphate + Thiamin monophosphate (R03223, EC 2.5.1.3). Catalysed by thiamine-phosphate pyrophosphorylase: thiE.
  Menaquinone => Menaquinol. Menaquinone + H+ + NADH <=> Menaquinol + NAD+ (R02964, EC 1.6.5.2). Catalysed by NAD(P)H dehydrogenase (quinone): MPOR_04300; NAD(P)H dehydrogenase (quinone): wrbA, MPOR_36490.
  NAD+ => NADP+. ATP + NAD+ <=> ADP + NADP+ (R00104, EC 2.7.1.23). Catalysed by NAD+ kinase: ppnK (MPOR_32220).
  Dihydrofolate <=> Folate. Dihydrofolate + NAD+ <=> Folate + NADH + H+ (R02235, EC 1.5.1.3). Catalysed by dihydrofolate reductase: folA.
  Folate => Tetrahydrofolate. Tetrahydrofolate + 2 NAD+ <=> Folate + 2 NADH + 2 H+ (R00937, EC 1.5.1.3). Catalysed by dihydrofolate reductase: folA.
  Tetrahydrofolate <=> THF-L-glutamate. ATP + Tetrahydrofolate + L-Glutamate <=> ADP + Orthophosphate + THF-L-glutamate (R00942, EC 6.3.2.17). Catalysed by dihydrofolate synthase / folylpolyglutamate synthase: folC.
  Folate => Tetrahydrofolate. Tetrahydrofolate + 2 NADP+ <=> Folate + 2 NADPH + 2 H+ (R00940, EC 1.5.1.3). Catalysed by dihydrofolate reductase: folA.
  Dihydrofolate <=> Folate. Dihydrofolate + NADP+ <=> Folate + NADPH + H+ (R02236, EC 1.5.1.3). Catalysed by dihydrofolate reductase: folA.
  Thiamine => 5-(2-Hydroxyethyl)-4-methylthiazole + 4-Amino-5-hydroxymethyl-2-methylpyrimidine. Thiamine + H2O <=> 4-Amino-5-hydroxymethyl-2-methylpyrimidine + 5-(2-Hydroxyethyl)-4-methylthiazole + H+ (R02133, EC 3.5.99.2). Catalysed by thiaminase (transcriptional activator TenA): MPOR_34850.
  4-Amino-5-hydroxymethyl-2-methylpyrimidine => 4-Amino-2-methyl-5-(phosphooxymethyl)pyrimidine. ATP + 4-Amino-5-hydroxymethyl-2-methylpyrimidine <=> ADP + 4-Amino-2-methyl-5-(phosphooxymethyl)pyrimidine (R03471, EC 2.7.1.49). Catalysed by hydroxymethylpyrimidine/phosphomethylpyrimidine kinase: thiD.
  Enzyme N6-(dihydrolipoyl)lysine <=> Enzyme N6-(lipoyl)lysine. Enzyme N6-(dihydrolipoyl)lysine + NAD+ <=> Enzyme N6-(lipoyl)lysine + NADH + H+ (R07618, EC 1.8.1.4). Catalysed by dihydrolipoyl dehydrogenase: lpdA (MPOR_11430).
  L-Methionine => S-Adenosyl-L-methionine. Orthophosphate + Diphosphate + S-Adenosyl-L-methionine <=> ATP + L-Methionine + H2O (R00177, EC 2.5.1.6). Catalysed by S-adenosylmethionine synthetase: metK (MPOR_29870).
  Nicotinamide => Nicotinate. Nicotinamide + H2O <=> Nicotinate + Ammonia (R01268, EC 3.5.1.19). Catalysed by nicotinamidase/pyrazinamidase: MPOR_03290.
  Nicotinate => Nicotinate D-ribonucleotide. Nicotinate D-ribonucleotide + Diphosphate + ADP + Orthophosphate <=> Nicotinate + 5-Phospho-alpha-D-ribose 1-diphosphate + ATP + H2O + H+ (R01724, EC 6.3.4.21). Catalysed by nicotinate phosphoribosyltransferase: pncB (MPOR_43940).
  Cob(I)alamin => Cobamide coenzyme. ATP + Cob(I)alamin <=> Triphosphate + Cobamide coenzyme (R01492, EC 2.5.1.17). Catalysed by cob(I)alamin adenosyltransferase: MPOR_44190; cob(I)alamin adenosyltransferase: cobO.
  L-Cysteine => [Enzyme]-S-sulfanylcysteine. [Enzyme]-cysteine + L-Cysteine <=> [Enzyme]-S-sulfanylcysteine + L-Alanine (R07460, EC 2.8.1.7). Catalysed by cysteine desulfurase: MPOR_24350.
  Reduced FMN => Dimethylbenzimidazole. Reduced FMN + Oxygen <=> Dimethylbenzimidazole + D-Erythrose 4-phosphate + H2O (R09083, EC 1.13.11.79). Catalysed by 5,6-dimethylbenzimidazole synthase: MPOR_08770.
  7,8-Dihydrobiopterin => Tetrahydrobiopterin. Tetrahydrobiopterin + NADP+ <=> 7,8-Dihydrobiopterin + NADPH + H+ (R11765, EC 1.5.1.3). Catalysed by dihydrofolate reductase: folA.
  THF-polyglutamate <=> THF-polyglutamate. ATP + THF-polyglutamate(n) + L-Glutamate <=> ADP + Orthophosphate + THF-polyglutamate(n+1) (R04241, EC 6.3.2.17). Catalysed by dihydrofolate synthase / folylpolyglutamate synthase: folC.

Name of this pathway: Biosynthesis of cofactors - Mycolicibacterium poriferae
KEGG pathway mpof01240

[Modules complete in this genome]
  Tetrahydrofolate biosynthesis, GTP => THF (M00126)
  Adenine ribonucleotide biosynthesis, IMP => ADP,ATP (M00049)
  Pyrimidine ribonucleotide biosynthesis, UMP => UDP/UTP,CDP/CTP (M00052)
  NAD biosynthesis, aspartate => quinolinate => NAD (M00115)
  Coenzyme A biosynthesis, pantothenate => CoA (M00120)
  Cobalamin biosynthesis, cobyrinate a,c-diamide => cobalamin (M00122)
  Biotin biosynthesis, pimeloyl-ACP/CoA => biotin (M00123)
  Siroheme biosynthesis, glutamyl-tRNA => siroheme (M00846)
  Lipoic acid biosynthesis, plants and bacteria, octanoyl-ACP => dihydrolipoyl-E2/H (M00881)
  Heme biosynthesis, bacteria, glutamyl-tRNA => coproporphyrin III => heme (M00926)
  Pyridoxal phosphate biosynthesis, R5P + glyceraldehyde-3P + glutamine => pyridoxal-P (M00916)
